Path2Models BMID000000141444: Lipoic acid metabolism
Organism: Bacteroides fragilis (strain ATCC 25285 / NCTC 9343)
6 reactions and 3 genes.
The model assigns no subsystems; reactions are grouped by the KEGG pathway of their KEGG reaction, so a group may be only a fragment of its pathway. Arrows are two-way because the pipeline did not curate directions.

1. R07771 (MNXR60509_i), EC 2.7.7.63
   AMP + a [lipoyl-carrier protein] N6-lipoyl-L-lysine ⇌ lipoyl-AMP(1-) + apoprotein  (intracellular)
   Genes: BF1632

2. ATP:lipoate adenylyltransferase (MNXR8719_i), EC 2.7.7.63
   H(+) + lipoate + ATP ⇌ diphosphate(3-) + lipoyl-AMP(1-)  (intracellular)
   Genes: BF1632

3. lipoyl-[acp]:protein N6-lipoyltransferase (MNXR60508_i), EC 2.3.1.181
   holo-[acyl-carrier protein] + a [lipoyl-carrier protein] N6-lipoyl-L-lysine ⇌ Lipoyl-[acp] + apoprotein  (intracellular)
   Genes: BF2088

4. octanoyl-[acp]:sulfur sulfurtransferase (MNXR60507_i), EC 2.8.1.8
   2 5'-deoxyadenosine + 2 L-methionine zwitterion + Lipoyl-[acp] ⇌ 2 S-adenosyl-L-methionine + 2 a sulfur acceptor + octanoyl-[acyl-carrier protein]  (intracellular)
   Genes: BF0898

5. protein N6-(octanoyl)lysine:sulfur sulfurtransferase (MNXR60506_i), EC 2.8.1.8
   2 5'-deoxyadenosine + 2 L-methionine zwitterion + a [lipoyl-carrier protein] N6-lipoyl-L-lysine ⇌ 2 S-adenosyl-L-methionine + Protein N6-(octanoyl)lysine + 2 a sulfur acceptor  (intracellular)
   Genes: BF0898

6. octanoyl-[acp]:protein N6-octanoyltransferase (MNXR48828_i), EC 2.3.1.181
   apoprotein + octanoyl-[acyl-carrier protein] ⇌ Protein N6-(octanoyl)lysine + holo-[acyl-carrier protein]  (intracellular)
   Genes: BF2088